Cardiolipin Biosynthesis CL(14:0/i-17:0/i-19:0/25:0) (SMP0203944)

Organism: Homo sapiens
Category: Metabolic

Description:
Cardiolipin (CL) is an important component of the inner mitochondrial membrane where it constitutes about 20% of the total lipid composition. It is essential for the optimal function of numerous enzymes that are involved in mitochondrial energy metabolism (Wikipedia). Cardiolipin biosynthesis occurs mainly in the mitochondria, but there also exists an alternative synthesis route for CDP-diacylglycerol that takes place in the endoplasmic reticulum. This second route may supplement this pathway. All membrane-localized enzymes are coloured dark green in the image. First, dihydroxyacetone phosphate (or glycerone phosphate) from glycolysis is used by the cytosolic enzyme glycerol-3-phosphate dehydrogenase [NAD(+)] to synthesize sn-glycerol 3-phosphate. Second, the mitochondrial outer membrane enzyme glycerol-3-phosphate acyltransferase esterifies an acyl-group to the sn-1 position of sn-glycerol 3-phosphate to form 1-acyl-sn-glycerol 3-phosphate (lysophosphatidic acid or LPA). Third, the enzyme 1-acyl-sn-glycerol-3-phosphate acyltransferase converts LPA into phosphatidic acid (PA or 1,2-diacyl-sn-glycerol 3-phosphate) by esterifying an acyl-group to the sn-2 position of the glycerol backbone. PA is then transferred to the inner mitochondrial membrane to continue cardiolipin synthesis. Fourth, magnesium-dependent phosphatidate cytidylyltransferase catalyzes the conversion of PA into CDP-diacylglycerol. Fifth, CDP-diacylglycerol--glycerol-3-phosphate 3-phosphatidyltransferase synthesizes phosphatidylglycerophosphate (PGP). Sixth, phosphatidylglycerophosphatase and protein-tyrosine phosphatase dephosphorylates PGP to form phosphatidylglycerol (PG). Last, cardiolipin synthase catalyzes the synthesis of cardiolipin by transferring a phosphatidyl group from a second CDP-diacylglycerol to PG. It requires a divalent metal cation cofactor.

References:
PMID 16678169, PMID 21173190, PMID 22409430, PMID 16460752, PMID 24549054, PMID 7772607, PMID 14702039, PMID 17974005